Amino sugar and nucleotide sugar metabolism in Sulfolobus acidocaldarius Ron12/I
Subsystem of Path2Models BMID000000142769, a genome-scale metabolic model of Sulfolobus acidocaldarius Ron12/I. It holds 11 reactions and 7 genes.
The model assigns no subsystems; reactions are grouped by the KEGG pathway of their KEGG reaction, so a group may be only a fragment of its pathway. Arrows are two-way because the pipeline did not curate directions.

- UDP-D-glucose(2-) ⇌ UDP-alpha-D-galactose in the intracellular. UDP-glucose 4-epimerase (EC 5.1.3.2), encoded by SACRON12I_RS03645.
- beta-D-fructofuranose 6-phosphate(2-) ⇌ alpha-D-glucose 6-phosphate(2-) in the intracellular. alpha-D-Glucose 6-phosphate ketol-isomerase (EC 5.3.1.9), encoded by SACRON12I_RS00720.
- alpha-D-glucose 6-phosphate(2-) ⇌ alpha-D-glucose 1-phosphate(2-) in the intracellular. alpha-D-Glucose 1-phosphate 1,6-phosphomutase (EC 5.4.2.10, 5.4.2.2, 5.4.2.5, 5.4.2.6, 5.4.2.8), encoded by glmM.
- beta-D-fructofuranose 6-phosphate(2-) ⇌ D-mannopyranose 6-phosphate(2-) in the intracellular. D-mannose-6-phosphate aldose-ketose-isomerase (EC 5.3.1.8), encoded by SACRON12I_RS00720.
- alpha-D-mannose 1-phosphate(2-) ⇌ D-mannopyranose 6-phosphate(2-) in the intracellular. D-mannose 6-phosphate 1,6-phosphomutase (EC 5.4.2.8), encoded by glmM.
- H(+) + GTP + alpha-D-mannose 1-phosphate(2-) ⇌ diphosphate(3-) + GDP-alpha-D-mannose in the intracellular. GTP:alpha-D-mannose-1-phosphate guanylyltransferase (EC 2.7.7.13), encoded by SACRON12I_RS00945.
- H(+) + GDP-alpha-D-mannose + phosphate ⇌ H(+) + GDP(2-) + alpha-D-mannose 1-phosphate(2-) in the intracellular. GDP:D-mannose-1-phosphate guanylyltransferase (EC 2.7.7.22), encoded by SACRON12I_RS00945.
- H(+) + diphosphate(3-) + UDP-N-acetyl-alpha-D-glucosamine(2-) ⇌ H(+) + UTP (3-) + N-acetyl-alpha-D-glucosamine 1-phosphate(2-) in the intracellular. UTP:N-acetyl-alpha-D-glucosamine-1-phosphate uridylyltransferase (EC 2.7.7.23), encoded by spn.
- H(+) + CoA + N-acetyl-alpha-D-glucosamine 1-phosphate(2-) ⇌ acetyl-CoA(4-) + alpha-D-glucosamine 1-phosphate(1-) in the intracellular. Acetyl-CoA:D-glucosamine-1-phosphate N-acetyltransferase (EC 2.3.1.157), encoded by spn.
- L-glutamine zwitterion + beta-D-fructofuranose 6-phosphate(2-) ⇌ 2-ammonio-2-deoxy-D-glucopyranose 6-phosphate(1-) + L-glutamate in the intracellular. L-glutamine:D-fructose-6-phosphate isomerase (deaminating) (EC 2.6.1.16), encoded by glmS or cobB.
- H2O + 2-ammonio-2-deoxy-D-glucopyranose 6-phosphate(1-) ⇌ NH4(+) + beta-D-fructofuranose 6-phosphate(2-) in the intracellular. D-glucosamine-6-phosphate aminohydrolase (ketol isomerizing) (EC 3.5.99.6), encoded by cobB or glmS.

Genes: SACRON12I_RS00720, glmM, SACRON12I_RS00945, SACRON12I_RS03645, glmS, cobB, spn